One subsystem of Path2Models BMID000000141400, a genome-scale metabolic model of Lawsonia intracellularis (strain PHE/MN1-00): 20 reactions and 16 genes.
The model assigns no subsystems; reactions are grouped by the KEGG pathway of their KEGG reaction, so a group may be only a fragment of its pathway. Arrows are two-way because the pipeline did not curate directions.

1. 5,10-methylenetetrahydrofolate,NADPH:dUMP C-methyltransferase, EC 2.1.1.148
   H(+) + (6R)-5,10-methylenetetrahydrofolate + dUMP + NADPH ⇌ dTMP + NADP(+) + (6S)-5,6,7,8-tetrahydrofolate  (intracellular)
   Genes: LI1188 or MetaCyc_GH6E_1234_MONOMER
   KEGG R06613

2. 5,10-Methylenetetrahydrofolate:dUMP C-methyltransferase, EC 2.1.1.45
   (6R)-5,10-methylenetetrahydrofolate + dUMP ⇌ dTMP + dihydrofolate(2-)  (intracellular)
   KEGG R02101

3. 5,6,7,8-tetrahydrofolate:NADP+ oxidoreductase, EC 1.5.1.3
   H(+) + dihydrofolate(2-) + NADPH ⇌ NADP(+) + (6S)-5,6,7,8-tetrahydrofolate  (intracellular)
   Genes: MetaCyc_GH6E_168_MONOMER
   KEGG R00939

4. 5,10-methylenetetrahydrofolate:NADP+ oxidoreductase, EC 1.5.1.5
   (6R)-5,10-methylenetetrahydrofolate + NADP(+) ⇌ (6R)-5,10-methenyltetrahydrofolate + NADPH  (intracellular)
   Genes: LI0875 or MetaCyc_GH6E_907_MONOMER
   KEGG R01220

5. R04326, EC 2.1.2.2
   H2O + N(1)-(5-phospho-D-ribosyl)glycinamide(1-) + (6R)-5,10-methenyltetrahydrofolate ⇌ 2 H(+) + N(2)-formyl-N(1)-(5-phospho-D-ribosyl)glycinamide(2-) + (6S)-5,6,7,8-tetrahydrofolate  (intracellular)
   Genes: LI0118
   KEGG R04326

6. 10-Formyltetrahydrofolate:5'-phosphoribosylglycinamide formyltransferase, EC 2.1.2.2
   H(+) + N(2)-formyl-N(1)-(5-phospho-D-ribosyl)glycinamide(2-) + (6S)-5,6,7,8-tetrahydrofolate ⇌ 10-formyltetrahydrofolate(2-) + N(1)-(5-phospho-D-ribosyl)glycinamide(1-)  (intracellular)
   Genes: LI0118 or LI0200 or LI0874 or MetaCyc_GH6E_122_MONOMER
   KEGG R04325

7. 10-Formyltetrahydrofolate:5'-phosphoribosyl-5-amino-4-imidazolecarboxamide formyltransferase, EC 2.1.2.3
   10-formyltetrahydrofolate(2-) + 5-amino-1-(5-phospho-D-ribosyl)imidazole-4-carboxamide(2-) ⇌ 5-formamido-1-(5-phospho-D-ribosyl)imidazole-4-carboxamide(2-) + (6S)-5,6,7,8-tetrahydrofolate  (intracellular)
   Genes: LI0200 or LI0118 or LI0874 or MetaCyc_GH6E_208_MONOMER or MetaCyc_GH6E_600_MONOMER
   KEGG R04560

8. 5,10-Methylenetetrahydrofolate:glycine hydroxymethyltransferase, EC 2.1.2.1
   (6R)-5,10-methylenetetrahydrofolate + H2O + glycine ⇌ L-serine + (6S)-5,6,7,8-tetrahydrofolate  (intracellular)
   Genes: LI0159 or MetaCyc_GH6E_166_MONOMER
   KEGG R00945

9. 10-Formyltetrahydrofolate:L-methionyl-tRNA N-formyltransferase, EC 2.1.2.9
   (6S)-5,6,7,8-tetrahydrofolate + N-formylmethionyl-tRNA(fMet) ⇌ 10-formyltetrahydrofolate(2-) + Met-tRNA(Met)  (intracellular)
   Genes: LI0766
   KEGG R03940

10. 5,10-Methenyltetrahydrofolate 5-hydrolase (decyclizing), EC 3.5.4.9, 6.3.4.3
   H2O + (6R)-5,10-methenyltetrahydrofolate ⇌ H(+) + 10-formyltetrahydrofolate(2-)  (intracellular)
   Genes: LI0875 or MetaCyc_GH6E_907_MONOMER
   KEGG R01655

11. Formate:tetrahydrofolate ligase (ADP-forming), EC 3.5.4.9, 6.3.4.3
   ATP + formate + (6S)-5,6,7,8-tetrahydrofolate ⇌ 10-formyltetrahydrofolate(2-) + ADP + phosphate  (intracellular)
   Genes: LI0874 or LI0118 or LI0200 or MetaCyc_GH6E_906_MONOMER
   KEGG R00943

12. 10-Formyltetrahydrofolate amidohydrolase, EC 3.5.1.10
   H2O + 10-formyltetrahydrofolate(2-) ⇌ H(+) + formate + (6S)-5,6,7,8-tetrahydrofolate  (intracellular)
   KEGG R00944

13. 5,10-Methylenetetrahydrofolate:D-alanine 2-hydroxymethyltransferase, EC 2.1.2.7
   D-alanine zwitterion + (6R)-5,10-methylenetetrahydrofolate + H2O ⇌ 2-methylserine zwitterion + (6S)-5,6,7,8-tetrahydrofolate  (intracellular)
   Genes: LI0159
   KEGG R01225

14. S-aminomethyldihydrolipoylprotein:(6S)-tetrahydrofolate aminomethyltransferase (ammonia-forming), EC 2.1.2.10
   NH4(+) + dihydrolipoylprotein + (6R)-5,10-methylenetetrahydrofolate ⇌ (6S)-5,6,7,8-tetrahydrofolate + S(8)-aminomethyldihydrolipoylprotein  (intracellular)
   Genes: LI0159
   KEGG R04125

15. Trimethylsulfonium:tetrahydrofolate N-methyltransferase, EC 2.1.1.19
   H(+) + 5-methyltetrahydrofolate(2-) + dimethyl sulfide ⇌ trimethylsulfonium + (6S)-5,6,7,8-tetrahydrofolate  (intracellular)
   KEGG R02573

16. 5-Methyltetrahydrofolate:L-homocysteine S-methyltransferase, EC 2.1.1.13, 2.1.1.14
   L-methionine zwitterion + (6S)-5,6,7,8-tetrahydrofolate ⇌ homocysteine zwitterion + 5-methyltetrahydrofolate(2-)  (intracellular)
   KEGG R00946

17. 5-methyltetrahydrofolate:NAD+ oxidoreductase, EC 1.5.1.20
   H(+) + NADH(2-) + (6R)-5,10-methylenetetrahydrofolate ⇌ 5-methyltetrahydrofolate(2-) + NAD(+)  (intracellular)
   KEGG R07168

18. 5-methyltetrahydrofolate:ferredoxin oxidoreductase, EC 1.5.7.1
   2 H(+) + 2 reduced ferredoxin + (6R)-5,10-methylenetetrahydrofolate ⇌ 2 oxidized ferredoxin + 5-methyltetrahydrofolate(2-)  (intracellular)
   KEGG R01217

19. 5,10-methylenetetrahydrofolate:NAD+ oxidoreductase, EC 1.5.1.15, 1.5.1.5
   (6R)-5,10-methylenetetrahydrofolate + NAD(+) ⇌ NADH(2-) + (6R)-5,10-methenyltetrahydrofolate  (intracellular)
   Genes: LI0875 or MetaCyc_GH6E_907_MONOMER
   KEGG R01218

20. 5-Formyltetrahydrofolate cyclo-ligase (ADP-forming), EC 6.3.3.2
   H(+) + ATP + 5-Formyltetrahydrofolate ⇌ H(+) + (6R)-5,10-methenyltetrahydrofolate + ADP + phosphate  (intracellular)
   Genes: LI0770
   KEGG R02301

Genes: LI0118, LI0200, LI0874, MetaCyc_GH6E_122_MONOMER, MetaCyc_GH6E_208_MONOMER, MetaCyc_GH6E_600_MONOMER, LI1188, MetaCyc_GH6E_1234_MONOMER, LI0159, MetaCyc_GH6E_166_MONOMER, LI0875, MetaCyc_GH6E_907_MONOMER, LI0770, LI0766, MetaCyc_GH6E_906_MONOMER, MetaCyc_GH6E_168_MONOMER

Subsystem: One carbon pool by folate